Vancomycin resistance - Clostridium acetobutylicum ATCC 824
KEGG pathway cac01502
Organism: Clostridium acetobutylicum ATCC 824 (Prokaryotes > Bacteria > Clostridia > Clostridium)
Genes are placed on KEGG's reference pathway by orthology. The organism may not use every step.
Class: Human Diseases > Drug resistance: antimicrobial

Genes:
  ddl (CA_C2895): D-alanyl-alanine synthetase A [K01921; EC 6.3.2.4]
  alr (CA_C0492): alanine racemase [K01775; EC 5.1.1.1]
  CA_C3331: alanine racemase [K01775; EC 5.1.1.1]
  murF (CA_C2128): UDP-N-acetylmuramyl pentapeptide synthase [K01929; EC 6.3.2.10]
  mraY (CA_C2127): phospho-N-acetylmuramoyl-pentapeptide-transferase [K01000; EC 2.7.8.13]
  murG (CA_C2231): undecaprenyldiphospho-muramoylpentapeptide beta-N-acetylglucosaminyltransferase [K02563; EC 2.4.1.227]
  CA_C3297: D-alanyl-D-alanine carboxypeptidase [K07260; EC 3.4.17.14]
